A KEGG organism pathway
Organism: Mesorhizobium opportunistum (Prokaryotes > Bacteria > Alphaproteobacteria > Mesorhizobium) (part 2 of 2)
Derived from the reference map by orthology, which does not show that the pathway is active here.

Reaction sequence 14 (genes listed for only part of it)
(6) New starting compound: Dimethylbenzimidazole => N1-(5-Phospho-alpha-D-ribosyl)-5,6-dimethylbenzimidazole. Nicotinate D-ribonucleotide + Dimethylbenzimidazole <=> Nicotinate + N1-(5-Phospho-alpha-D-ribosyl)-5,6-dimethylbenzimidazole + H+ (R04148, EC 2.4.2.21). Catalysed by nicotinate-nucleotide--dimethylbenzimidazole phosphoribosyltransferase: Mesop_3664, Mesop_4446.
(7) N1-(5-Phospho-alpha-D-ribosyl)-5,6-dimethylbenzimidazole => alpha-Ribazole. Reaction R04594. No gene is listed for this step.
(8) Adenosine-GDP-cobinamide + alpha-Ribazole => Cobamide coenzyme. Cobamide coenzyme + GMP <=> Adenosine-GDP-cobinamide + alpha-Ribazole (R05223, EC 2.7.8.26). Catalysed by adenosylcobinamide-GDP ribazoletransferase: Mesop_3665.

Reaction sequence 15 (genes listed for only part of it)
(1) GTP => 2,5-Diamino-6-(5-phospho-D-ribosylamino)pyrimidin-4(3H)-one. GTP + 4 H2O <=> Formate + 2,5-Diamino-6-(5-phospho-D-ribosylamino)pyrimidin-4(3H)-one + 2 Orthophosphate (R00425, EC 3.5.4.25). Catalysed by 3,4-dihydroxy 2-butanone 4-phosphate synthase / GTP cyclohydrolase II: Mesop_5632.
(2) 2,5-Diamino-6-(5-phospho-D-ribosylamino)pyrimidin-4(3H)-one => 5-Amino-6-(5'-phosphoribosylamino)uracil. 2,5-Diamino-6-(5-phospho-D-ribosylamino)pyrimidin-4(3H)-one + H2O <=> 5-Amino-6-(5'-phosphoribosylamino)uracil + Ammonia (R03459, EC 3.5.4.26). Catalysed by diaminohydroxyphosphoribosylaminopyrimidine deaminase / 5-amino-6-(5-phosphoribosylamino)uracil reductase: Mesop_4928.
(3) 5-Amino-6-(5'-phosphoribosylamino)uracil => 5-Amino-6-(5'-phospho-D-ribitylamino)uracil. 5-Amino-6-(5'-phospho-D-ribitylamino)uracil + NADP+ <=> 5-Amino-6-(5'-phosphoribosylamino)uracil + NADPH + H+ (R03458, EC 1.1.1.193). Catalysed by diaminohydroxyphosphoribosylaminopyrimidine deaminase / 5-amino-6-(5-phosphoribosylamino)uracil reductase: Mesop_4928.
(4) 5-Amino-6-(5'-phospho-D-ribitylamino)uracil => 5-Amino-6-(1-D-ribitylamino)uracil. Reaction R07280. No gene is listed for this step.
(5) New starting compound: D-Ribulose 5-phosphate => L-3,4-Dihydroxybutan-2-one 4-phosphate. D-Ribulose 5-phosphate <=> L-3,4-Dihydroxybutan-2-one 4-phosphate + Formate (R07281, EC 4.1.99.12). Catalysed by 3,4-dihydroxy 2-butanone 4-phosphate synthase / GTP cyclohydrolase II: Mesop_5632.
(6) 5-Amino-6-(1-D-ribitylamino)uracil + L-3,4-Dihydroxybutan-2-one 4-phosphate => 6,7-Dimethyl-8-(D-ribityl)lumazine. 5-Amino-6-(1-D-ribitylamino)uracil + L-3,4-Dihydroxybutan-2-one 4-phosphate <=> 6,7-Dimethyl-8-(D-ribityl)lumazine + 2 H2O + Orthophosphate (R04457, EC 2.5.1.78). Catalysed by 6,7-dimethyl-8-ribityllumazine synthase: Mesop_4924, Mesop_5780.
(7) 6,7-Dimethyl-8-(D-ribityl)lumazine => Riboflavin. 2 6,7-Dimethyl-8-(D-ribityl)lumazine <=> Riboflavin + 5-Amino-6-(1-D-ribitylamino)uracil (R00066, EC 2.5.1.9). Catalysed by riboflavin synthase: Mesop_4927.
(8) Riboflavin => FMN. ATP + Riboflavin <=> ADP + FMN (R00549, EC 2.7.1.26). Catalysed by riboflavin kinase / FMN adenylyltransferase: Mesop_5066.
(9) FMN => FAD. ATP + FMN <=> Diphosphate + FAD (R00161, EC 2.7.7.2). Catalysed by riboflavin kinase / FMN adenylyltransferase: Mesop_5066.

Reaction sequence 16 (genes listed for only part of it)
(1) Malonyl-[acyl-carrier protein] => Malonyl-[acp] methyl ester. Reaction R09543. No gene is listed for this step.
(2) Malonyl-[acp] methyl ester => 3-Ketoglutaryl-[acp] methyl ester. Malonyl-[acp] methyl ester + Malonyl-[acyl-carrier protein] <=> 3-Ketoglutaryl-[acp] methyl ester + CO2 + Acyl-carrier protein (R10115, EC 2.3.1.179, 2.3.1.41). Catalysed by 3-oxoacyl-[acyl-carrier-protein] synthase I: Mesop_0011; 3-oxoacyl-[acyl-carrier-protein] synthase II: Mesop_2472, Mesop_3902, Mesop_3903, Mesop_5242.
(3) 3-Ketoglutaryl-[acp] methyl ester => 3-Hydroxyglutaryl-[acp] methyl ester. 3-Ketoglutaryl-[acp] methyl ester + NADPH + H+ <=> 3-Hydroxyglutaryl-[acp] methyl ester + NADP+ (R10116, EC 1.1.1.100). Catalysed by 3-oxoacyl-[acyl-carrier protein] reductase: Mesop_0659, Mesop_1938, Mesop_2213, Mesop_2542, Mesop_2988, Mesop_3221, Mesop_4133, Mesop_4472, Mesop_4853, Mesop_5244, Mesop_6433.
(4) 3-Hydroxyglutaryl-[acp] methyl ester => Enoylglutaryl-[acp] methyl ester. 3-Hydroxyglutaryl-[acp] methyl ester <=> Enoylglutaryl-[acp] methyl ester + H2O (R10117, EC 4.2.1.59). Catalysed by 3-hydroxyacyl-[acyl-carrier-protein] dehydratase: Mesop_4264.
(5) Enoylglutaryl-[acp] methyl ester => Glutaryl-[acp] methyl ester. Enoylglutaryl-[acp] methyl ester + NADPH + H+ <=> Glutaryl-[acp] methyl ester + NADP+ (R10118, EC 1.3.1.10). Catalysed by enoyl-[acyl-carrier protein] reductase I: Mesop_0012, Mesop_5636.
(6) Glutaryl-[acp] methyl ester => 3-Ketopimeloyl-[acp] methyl ester. Glutaryl-[acp] methyl ester + Malonyl-[acyl-carrier protein] <=> 3-Ketopimeloyl-[acp] methyl ester + CO2 + Acyl-carrier protein (R10119, EC 2.3.1.179, 2.3.1.41). Catalysed by 3-oxoacyl-[acyl-carrier-protein] synthase I: Mesop_0011; 3-oxoacyl-[acyl-carrier-protein] synthase II: Mesop_2472, Mesop_3902, Mesop_3903, Mesop_5242.
(7) 3-Ketopimeloyl-[acp] methyl ester => 3-Hydroxypimeloyl-[acp] methyl ester. 3-Ketopimeloyl-[acp] methyl ester + NADPH + H+ <=> 3-Hydroxypimeloyl-[acp] methyl ester + NADP+ (R10120, EC 1.1.1.100). Catalysed by 3-oxoacyl-[acyl-carrier protein] reductase: Mesop_0659, Mesop_1938, Mesop_2213, Mesop_2542, Mesop_2988, Mesop_3221, Mesop_4133, Mesop_4472, Mesop_4853, Mesop_5244, Mesop_6433.
(8) 3-Hydroxypimeloyl-[acp] methyl ester => Enoylpimeloyl-[acp] methyl ester. 3-Hydroxypimeloyl-[acp] methyl ester <=> Enoylpimeloyl-[acp] methyl ester + H2O (R10121, EC 4.2.1.59). Catalysed by 3-hydroxyacyl-[acyl-carrier-protein] dehydratase: Mesop_4264.
(9) Enoylpimeloyl-[acp] methyl ester => Pimeloyl-[acyl-carrier protein] methyl ester. Enoylpimeloyl-[acp] methyl ester + NADPH + H+ <=> Pimeloyl-[acyl-carrier protein] methyl ester + NADP+ (R10122, EC 1.3.1.10). Catalysed by enoyl-[acyl-carrier protein] reductase I: Mesop_0012, Mesop_5636.
(10) Pimeloyl-[acyl-carrier protein] methyl ester => Pimeloyl-[acyl-carrier protein]. Reaction R09725. No gene is listed for this step.

Reaction sequence 17
(1) L-Glutamine => Carbamoyl phosphate. 2 ATP + L-Glutamine + HCO3- + H2O <=> 2 ADP + Orthophosphate + L-Glutamate + Carbamoyl phosphate (R00575, EC 6.3.5.5). Catalysed by carbamoyl-phosphate synthase large subunit: Mesop_2412; carbamoyl-phosphate synthase small subunit: Mesop_2432.
(2) Carbamoyl phosphate => N-Carbamoyl-L-aspartate. Carbamoyl phosphate + L-Aspartate <=> Orthophosphate + N-Carbamoyl-L-aspartate (R01397, EC 2.1.3.2). Catalysed by aspartate carbamoyltransferase catalytic subunit: Mesop_4222.
(3) N-Carbamoyl-L-aspartate => (S)-Dihydroorotate. (S)-Dihydroorotate + H2O <=> N-Carbamoyl-L-aspartate (R01993, EC 3.5.2.3). Catalysed by dihydroorotase: Mesop_0924, Mesop_4221, Mesop_5301.
(4) (S)-Dihydroorotate => Orotate. (S)-Dihydroorotate + Quinone <=> Orotate + Hydroquinone (R01868, EC 1.3.5.2). Catalysed by dihydroorotate dehydrogenase: Mesop_6612.
(5) Orotate + 5-Phospho-alpha-D-ribose 1-diphosphate => Orotidine 5'-phosphate. Orotidine 5'-phosphate + Diphosphate <=> Orotate + 5-Phospho-alpha-D-ribose 1-diphosphate (R01870, EC 2.4.2.10). Catalysed by orotate phosphoribosyltransferase: Mesop_5326.
(6) Orotidine 5'-phosphate => UMP. Orotidine 5'-phosphate <=> UMP + CO2 (R00965, EC 4.1.1.23). Catalysed by orotidine-5'-phosphate decarboxylase: Mesop_0743.

Reaction sequence 18 (genes listed for only part of it)
(1) L-Tryptophan => L-Formylkynurenine. L-Tryptophan + Oxygen <=> L-Formylkynurenine (R00678, EC 1.13.11.11). Catalysed by tryptophan 2,3-dioxygenase: Mesop_4278.
(2) L-Formylkynurenine => L-Kynurenine. L-Formylkynurenine + H2O <=> Formate + L-Kynurenine (R01959, EC 3.5.1.9). Catalysed by arylformamidase: Mesop_4280.
(3) L-Kynurenine => 3-Hydroxy-L-kynurenine. Reaction R01960. No gene is listed for this step.
(4) 3-Hydroxy-L-kynurenine => 3-Hydroxyanthranilate. 3-Hydroxy-L-kynurenine + H2O <=> 3-Hydroxyanthranilate + L-Alanine (R02668, EC 3.7.1.3). Catalysed by kynureninase: Mesop_4277.
(5) 3-Hydroxyanthranilate => 2-Amino-3-carboxymuconate semialdehyde. Reaction R02665. No gene is listed for this step.
(6) 2-Amino-3-carboxymuconate semialdehyde => Quinolinate. Quinolinate + H2O <=> 2-Amino-3-carboxymuconate semialdehyde (R04293). Non-enzymatic.
(7) Quinolinate => Nicotinate D-ribonucleotide. Reaction R03348 (Mesop_6161), as in step 3 of reaction sequence 4.
(8) Nicotinate D-ribonucleotide => Deamino-NAD+. Reaction R03005 (Mesop_1241), as in step 4 of reaction sequence 4.
(9) Deamino-NAD+ => NAD+. Reaction R00189 (Mesop_4126), as in step 5 of reaction sequence 4.

Reaction sequence 19 (genes listed for only part of it)
(1) Chorismate <=> 4-Hydroxybenzoate. Reaction R01302. No gene is listed for this step.
(2) 4-Hydroxybenzoate + all-trans-Polyprenyl diphosphate => 4-Hydroxy-3-polyprenylbenzoate. all-trans-Polyprenyl diphosphate + 4-Hydroxybenzoate <=> 4-Hydroxy-3-polyprenylbenzoate + Diphosphate (R05000, EC 2.5.1.39). Catalysed by 4-hydroxybenzoate polyprenyltransferase: Mesop_5647.
(3) 4-Hydroxy-3-polyprenylbenzoate => 2-Polyprenylphenol. Reaction R04985. No gene is listed for this step.
(4) 2-Polyprenylphenol => 2-Polyprenyl-6-hydroxyphenol. Reaction R08768. No gene is listed for this step.
(5) 2-Polyprenyl-6-hydroxyphenol => 2-Polyprenyl-6-methoxyphenol. 2-Polyprenyl-6-hydroxyphenol + S-Adenosyl-L-methionine <=> 2-Polyprenyl-6-methoxyphenol + S-Adenosyl-L-homocysteine (R08769, EC 2.1.1.222). Catalysed by 2-polyprenyl-6-hydroxyphenyl methylase / 3-demethylubiquinone-9 3-methyltransferase: Mesop_1656.
(6) 2-Polyprenyl-6-methoxyphenol => 2-Methoxy-6-all-trans-polyprenyl-1,4-benzoquinol. 2-Polyprenyl-6-methoxyphenol + Oxygen <=> 2-Methoxy-6-all-trans-polyprenyl-1,4-benzoquinol + H2O (R12658, EC 1.14.13.-). Catalysed by 2-octaprenyl-6-methoxyphenol hydroxylase: Mesop_1065, Mesop_4488.
(7) 2-Methoxy-6-all-trans-polyprenyl-1,4-benzoquinol => 5-Methoxy-2-methyl-3-(all-trans-polyprenyl)benzene-1,4-diol. S-Adenosyl-L-methionine + 2-Methoxy-6-all-trans-polyprenyl-1,4-benzoquinol <=> S-Adenosyl-L-homocysteine + 5-Methoxy-2-methyl-3-(all-trans-polyprenyl)benzene-1,4-diol (R09737, EC 2.1.1.201). Catalysed by demethylmenaquinone methyltransferase / 2-methoxy-6-polyprenyl-1,4-benzoquinol methylase: Mesop_1827.
(8) 5-Methoxy-2-methyl-3-(all-trans-polyprenyl)benzene-1,4-diol => 3-Demethylubiquinol. Reaction R12067. No gene is listed for this step.
(9) 3-Demethylubiquinol => Ubiquinol. S-Adenosyl-L-methionine + 3-Demethylubiquinol <=> S-Adenosyl-L-homocysteine + Ubiquinol (R12657, EC 2.1.1.64). Catalysed by 2-polyprenyl-6-hydroxyphenyl methylase / 3-demethylubiquinone-9 3-methyltransferase: Mesop_1656.

Reaction sequence 20 (genes listed for only part of it)
(1) D-Erythrose 4-phosphate <=> 4-Phospho-D-erythronate. Reaction R01825. No gene is listed for this step.
(2) 4-Phospho-D-erythronate <=> 2-Oxo-3-hydroxy-4-phosphobutanoate. Reaction R04210. No gene is listed for this step.
(3) 2-Oxo-3-hydroxy-4-phosphobutanoate <=> O-Phospho-4-hydroxy-L-threonine. O-Phospho-4-hydroxy-L-threonine + 2-Oxoglutarate <=> 2-Oxo-3-hydroxy-4-phosphobutanoate + L-Glutamate (R05085, EC 2.6.1.52). Catalysed by phosphoserine aminotransferase: Mesop_1330.
(4) O-Phospho-4-hydroxy-L-threonine => 2-Amino-3-oxo-4-phosphonooxybutyrate. O-Phospho-4-hydroxy-L-threonine + NAD+ <=> 2-Amino-3-oxo-4-phosphonooxybutyrate + NADH + H+ (R05681, EC 1.1.1.262). Catalysed by 4-hydroxythreonine-4-phosphate dehydrogenase: Mesop_5236.
(5) 2-Amino-3-oxo-4-phosphonooxybutyrate => 3-Amino-2-oxopropyl phosphate. 2-Amino-3-oxo-4-phosphonooxybutyrate <=> 3-Amino-2-oxopropyl phosphate + CO2 (R07406, EC 1.1.1.262). Catalysed by 4-hydroxythreonine-4-phosphate dehydrogenase: Mesop_5236.
(6) 3-Amino-2-oxopropyl phosphate => Pyridoxine phosphate. 3-Amino-2-oxopropyl phosphate + 1-Deoxy-D-xylulose 5-phosphate <=> Pyridoxine phosphate + Orthophosphate + 2 H2O (R05838, EC 2.6.99.2). Catalysed by pyridoxine 5-phosphate synthase: Mesop_3644.
(7) Pyridoxine phosphate => Pyridoxal phosphate. Pyridoxine phosphate + Oxygen <=> Hydrogen peroxide + Pyridoxal phosphate (R00278, EC 1.4.3.5). Catalysed by pyridoxamine 5'-phosphate oxidase: Mesop_5639.

Reaction sequence 21 (genes listed for only part of it)
(1) L-Valine <=> 3-Methyl-2-oxobutanoic acid. L-Valine + 2-Oxoglutarate <=> 3-Methyl-2-oxobutanoic acid + L-Glutamate (R01214, EC 2.6.1.42). Catalysed by branched-chain amino acid aminotransferase: Mesop_2308, Mesop_5418.
(2) 3-Methyl-2-oxobutanoic acid => 2-Dehydropantoate. 5,10-Methylenetetrahydrofolate + 3-Methyl-2-oxobutanoic acid + H2O <=> Tetrahydrofolate + 2-Dehydropantoate (R01226, EC 2.1.2.11). Catalysed by 3-methyl-2-oxobutanoate hydroxymethyltransferase: Mesop_3410, Mesop_4694, Mesop_6157.
(3) 2-Dehydropantoate => (R)-Pantoate. (R)-Pantoate + NADP+ <=> 2-Dehydropantoate + NADPH + H+ (R02472, EC 1.1.1.169). Catalysed by 2-dehydropantoate 2-reductase: Mesop_0614, Mesop_0668.
(4) New starting compound: L-Aspartate => beta-Alanine. Reaction R00489. No gene is listed for this step.
(5) (R)-Pantoate + beta-Alanine => Pantothenate. ATP + (R)-Pantoate + beta-Alanine <=> AMP + Diphosphate + Pantothenate (R02473, EC 6.3.2.1). Catalysed by pantoate--beta-alanine ligase: Mesop_4695, Mesop_6156.

Further reactions
  4-Amino-5-hydroxymethyl-2-methylpyrimidine diphosphate + 2-(2-Carboxy-4-methylthiazol-5-yl)ethyl phosphate => Thiamin monophosphate. 4-Amino-5-hydroxymethyl-2-methylpyrimidine diphosphate + 2-(2-Carboxy-4-methylthiazol-5-yl)ethyl phosphate <=> Thiamin monophosphate + Diphosphate + CO2 (R10712, EC 2.5.1.3). Catalysed by thiamine-phosphate pyrophosphorylase: Mesop_1303.
  Demethylmenaquinol => Menaquinol. Demethylmenaquinol + S-Adenosyl-L-methionine <=> Menaquinol + S-Adenosyl-L-homocysteine (R09736, EC 2.1.1.163). Catalysed by demethylmenaquinone methyltransferase / 2-methoxy-6-polyprenyl-1,4-benzoquinol methylase: Mesop_1827.
  Coproporphyrin III => Fe-coproporphyrin III. Fe-coproporphyrin III + 2 H+ <=> Coproporphyrin III + Fe2+ (R11329, EC 4.99.1.9). Catalysed by protoporphyrin/coproporphyrin ferrochelatase: Mesop_1934.
  Glycine => 5-Aminolevulinate. Succinyl-CoA + Glycine <=> 5-Aminolevulinate + CoA + CO2 (R00830, EC 2.3.1.37). Catalysed by 5-aminolevulinate synthase: Mesop_6047, Mesop_6605.
  Sirohydrochlorin => Siroheme. Siroheme + 2 H+ <=> Fe2+ + Sirohydrochlorin (R02864, EC 4.99.1.4). Catalysed by uroporphyrin-III C-methyltransferase / precorrin-2 dehydrogenase / sirohydrochlorin ferrochelatase: Mesop_1768.
  D-Glucose 1-phosphate => UDP-glucose. UTP + D-Glucose 1-phosphate <=> Diphosphate + UDP-glucose (R00289, EC 2.7.7.9). Catalysed by UTP--glucose-1-phosphate uridylyltransferase: Mesop_0230, Mesop_1928.
  UDP-glucose => UDP-glucuronate. UDP-glucose + H2O + 2 NAD+ <=> UDP-glucuronate + 2 NADH + 2 H+ (R00286, EC 1.1.1.22). Catalysed by UDPglucose 6-dehydrogenase: Mesop_0240, Mesop_2113.
  L-Gulonate => L-Gulono-1,4-lactone. L-Gulono-1,4-lactone + H2O <=> L-Gulonate (R02933, EC 3.1.1.17). Catalysed by gluconolactonase: Mesop_1010, Mesop_2881.
  Thiamine => Thiamin diphosphate. ATP + Thiamine <=> AMP + Thiamin diphosphate (R00619, EC 2.7.6.2). Catalysed by thiamine pyrophosphokinase: Mesop_1338.
  3-Aminopropanal => beta-Alanine. 3-Aminopropanal + NAD+ + H2O <=> beta-Alanine + NADH + H+ (R00904, EC 1.2.1.3). Catalysed by aldehyde dehydrogenase (NAD+): Mesop_0717, Mesop_2914, Mesop_3113, Mesop_6015, Mesop_6340.
  8-Amino-7-(carboxyamino)nonanoate => Dethiobiotin. 8-Amino-7-(carboxyamino)nonanoate + ATP <=> Dethiobiotin + ADP + Orthophosphate (R12934, EC 6.3.3.3). Catalysed by dethiobiotin synthetase: Mesop_6164.
  Chorismate => 4-Amino-4-deoxychorismate. Chorismate + L-Glutamine <=> 4-Amino-4-deoxychorismate + L-Glutamate (R01716, EC 2.6.1.85). Catalysed by para-aminobenzoate synthetase component I: Mesop_1942.
  4-Amino-4-deoxychorismate => 4-Aminobenzoate. 4-Amino-4-deoxychorismate <=> 4-Aminobenzoate + Pyruvate (R05553, EC 4.1.3.38). Catalysed by 4-amino-4-deoxychorismate lyase: Mesop_1941.
  Phylloquinone => Phylloquinol. Phylloquinone + NADH + H+ <=> Phylloquinol + NAD+ (R03816, EC 1.6.5.2). Catalysed by NAD(P)H dehydrogenase (quinone): Mesop_2797, Mesop_3819, Mesop_5279; NAD(P)H dehydrogenase (quinone): Mesop_3648.
  Heme => Heme O. Heme + H2O + trans,trans-Farnesyl diphosphate <=> Heme O + Diphosphate (R07411, EC 2.5.1.141). Catalysed by heme o synthase: Mesop_5610.
  Heme O => Heme A. Heme O + H2O + 2 Acceptor <=> Heme A + 2 Reduced acceptor (R07412, EC 1.17.99.9). Catalysed by heme a synthase: Mesop_4891.
  GTP => 7,8-Dihydroneopterin 3'-triphosphate. GTP + H2O <=> 7,8-Dihydroneopterin 3'-triphosphate + Formate (R00424, EC 3.5.4.16). Catalysed by GTP cyclohydrolase IA: Mesop_4043.
  7,8-Dihydroneopterin 3'-triphosphate => 6-Pyruvoyltetrahydropterin. 7,8-Dihydroneopterin 3'-triphosphate <=> 6-Pyruvoyltetrahydropterin + Triphosphate (R04286, EC 4.2.3.12). Catalysed by 6-pyruvoyltetrahydropterin/6-carboxytetrahydropterin synthase: Mesop_6143.
  4-Methyl-5-(2-phosphooxyethyl)thiazole + 4-Amino-5-hydroxymethyl-2-methylpyrimidine diphosphate => Thiamin monophosphate. 4-Amino-5-hydroxymethyl-2-methylpyrimidine diphosphate + 4-Methyl-5-(2-phosphooxyethyl)thiazole <=> Diphosphate + Thiamin monophosphate (R03223, EC 2.5.1.3). Catalysed by thiamine-phosphate pyrophosphorylase: Mesop_1303.
  Menaquinone => Menaquinol. Menaquinone + H+ + NADH <=> Menaquinol + NAD+ (R02964, EC 1.6.5.2). Catalysed by NAD(P)H dehydrogenase (quinone): Mesop_2797, Mesop_3819, Mesop_5279; NAD(P)H dehydrogenase (quinone): Mesop_3648.
  NAD+ => NADP+. ATP + NAD+ <=> ADP + NADP+ (R00104, EC 2.7.1.23). Catalysed by NAD+ kinase: Mesop_4670.
  Dihydrofolate <=> Folate. Dihydrofolate + NAD+ <=> Folate + NADH + H+ (R02235, EC 1.5.1.3). Catalysed by dihydrofolate reductase: Mesop_3614.
  Folate => Tetrahydrofolate. Tetrahydrofolate + 2 NAD+ <=> Folate + 2 NADH + 2 H+ (R00937, EC 1.5.1.3). Catalysed by dihydrofolate reductase: Mesop_3614.
  Tetrahydrofolate <=> THF-L-glutamate. ATP + Tetrahydrofolate + L-Glutamate <=> ADP + Orthophosphate + THF-L-glutamate (R00942, EC 6.3.2.17). Catalysed by dihydrofolate synthase / folylpolyglutamate synthase: Mesop_0409.
  Folate => Tetrahydrofolate. Tetrahydrofolate + 2 NADP+ <=> Folate + 2 NADPH + 2 H+ (R00940, EC 1.5.1.3). Catalysed by dihydrofolate reductase: Mesop_3614.
  Dihydrofolate <=> Folate. Dihydrofolate + NADP+ <=> Folate + NADPH + H+ (R02236, EC 1.5.1.3). Catalysed by dihydrofolate reductase: Mesop_3614.
  UDP-glucuronate <=> UDP-D-galacturonate (R01385, EC 5.1.3.6). Catalysed by UDP-glucuronate 4-epimerase: Mesop_2112, Mesop_5473.
  Enzyme N6-(dihydrolipoyl)lysine <=> Enzyme N6-(lipoyl)lysine. Enzyme N6-(dihydrolipoyl)lysine + NAD+ <=> Enzyme N6-(lipoyl)lysine + NADH + H+ (R07618, EC 1.8.1.4). Catalysed by dihydrolipoyl dehydrogenase: Mesop_0914, Mesop_1035, Mesop_4541.
  Pyridoxal <=> Pyridoxal phosphate. ATP + Pyridoxal <=> ADP + Pyridoxal phosphate (R00174, EC 2.7.1.35). Catalysed by pyridoxine kinase: Mesop_1158.
  L-Methionine => S-Adenosyl-L-methionine. Orthophosphate + Diphosphate + S-Adenosyl-L-methionine <=> ATP + L-Methionine + H2O (R00177, EC 2.5.1.6). Catalysed by S-adenosylmethionine synthetase: Mesop_0026, Mesop_6218.
  Nicotinamide => Nicotinate. Nicotinamide + H2O <=> Nicotinate + Ammonia (R01268, EC 3.5.1.19). Catalysed by nicotinamidase/pyrazinamidase: Mesop_0590.
  Nicotinate => Nicotinate D-ribonucleotide. Nicotinate D-ribonucleotide + Diphosphate + ADP + Orthophosphate <=> Nicotinate + 5-Phospho-alpha-D-ribose 1-diphosphate + ATP + H2O + H+ (R01724, EC 6.3.4.21). Catalysed by nicotinate phosphoribosyltransferase: Mesop_0582.
  Cob(I)alamin => Cobamide coenzyme. ATP + Cob(I)alamin <=> Triphosphate + Cobamide coenzyme (R01492, EC 2.5.1.17). Catalysed by cob(I)alamin adenosyltransferase: Mesop_1627; cob(I)alamin adenosyltransferase: Mesop_3807.
  Pyridoxine <=> Pyridoxine phosphate. ATP + Pyridoxine <=> ADP + Pyridoxine phosphate (R01909, EC 2.7.1.35). Catalysed by pyridoxine kinase: Mesop_1158.
  3-(4-Hydroxyphenyl)pyruvate => Homogentisate. 3-(4-Hydroxyphenyl)pyruvate + Oxygen <=> Homogentisate + CO2 (R02521, EC 1.13.11.27). Catalysed by 4-hydroxyphenylpyruvate dioxygenase: Mesop_5013.
  L-Cysteine => [Enzyme]-S-sulfanylcysteine. [Enzyme]-cysteine + L-Cysteine <=> [Enzyme]-S-sulfanylcysteine + L-Alanine (R07460, EC 2.8.1.7). Catalysed by cysteine desulfurase: Mesop_4834, Mesop_6407.
  Reduced FMN => Dimethylbenzimidazole. Reduced FMN + Oxygen <=> Dimethylbenzimidazole + D-Erythrose 4-phosphate + H2O (R09083, EC 1.13.11.79). Catalysed by 5,6-dimethylbenzimidazole synthase: Mesop_5628.
  7,8-Dihydrobiopterin => Tetrahydrobiopterin. Tetrahydrobiopterin + NADP+ <=> 7,8-Dihydrobiopterin + NADPH + H+ (R11765, EC 1.5.1.3). Catalysed by dihydrofolate reductase: Mesop_3614.
  THF-polyglutamate <=> THF-polyglutamate. ATP + THF-polyglutamate(n) + L-Glutamate <=> ADP + Orthophosphate + THF-polyglutamate(n+1) (R04241, EC 6.3.2.17). Catalysed by dihydrofolate synthase / folylpolyglutamate synthase: Mesop_0409.

This pathway is Biosynthesis of cofactors - Mesorhizobium opportunistum.
KEGG pathway mop01240

Modules complete in this genome
  Tetrahydrofolate biosynthesis, GTP => THF (M00126)
  Adenine ribonucleotide biosynthesis, IMP => ADP,ATP (M00049)
  Pyrimidine ribonucleotide biosynthesis, UMP => UDP/UTP,CDP/CTP (M00052)
  C1-unit interconversion, prokaryotes (M00140)
  NAD biosynthesis, aspartate => quinolinate => NAD (M00115)
  Glutathione biosynthesis, glutamate => glutathione (M00118)
  Coenzyme A biosynthesis, pantothenate => CoA (M00120)
  Biotin biosynthesis, pimeloyl-ACP/CoA => biotin (M00123)
  Lipoic acid biosynthesis, plants and bacteria, octanoyl-ACP => dihydrolipoyl-E2/H (M00881)
  Molybdenum cofactor biosynthesis, GTP => molybdenum cofactor (M00880)
  Cobalamin biosynthesis, aerobic, uroporphyrinogen III => precorrin 2 => cobyrinate a,c-diamide (M00925)
